# Alanine, aspartate and glutamate metabolism - Mycolicibacterium smegmatis INHR1
KEGG pathway msn00250
Organism: Mycolicibacterium smegmatis INHR1 (Prokaryotes > Bacteria > Actinomycetota > Mycolicibacterium)
The steps and any description are KEGG's general ones. This genome's genes are matched to them by orthology.
Class: Metabolism > Amino acid metabolism

GABA (gamma-Aminobutyrate) shunt (module M00027, complete in this genome)
1) L-Glutamate => 4-Aminobutanoate. L-Glutamate <=> 4-Aminobutanoate + CO2 (R00261, EC 4.1.1.15). Catalysed by glutamate decarboxylase: LI99_07860.
2) 4-Aminobutanoate <=> Succinate semialdehyde. 4-Aminobutanoate + 2-Oxoglutarate <=> Succinate semialdehyde + L-Glutamate (R01648, EC 2.6.1.19). Catalysed by 4-aminobutyrate aminotransferase: LI99_12380; 4-aminobutyrate aminotransferase / (S)-3-amino-2-methylpropionate transaminase / 5-aminovalerate transaminase: LI99_02885, LI99_14730, LI99_33045.
3) Succinate semialdehyde => Succinate. Succinate semialdehyde + NAD+ + H2O <=> Succinate + NADH + H+ (R00713, EC 1.2.1.16). Catalysed by succinate-semialdehyde dehydrogenase / glutarate-semialdehyde dehydrogenase: LI99_02890, LI99_12385, LI99_14970, LI99_27385, LI99_29240, LI99_31905, LI99_33125. Alternatively: Succinate semialdehyde + NADP+ + H2O <=> Succinate + NADPH + H+ (R00714, EC 1.2.1.16, 1.2.1.79). Catalysed by succinate-semialdehyde dehydrogenase / glutarate-semialdehyde dehydrogenase: LI99_02890, LI99_12385, LI99_14970, LI99_27385, LI99_29240, LI99_31905, LI99_33125.

Further reactions
L-Glutamate <=> Ammonia + 2-Oxoglutarate. L-Glutamate + NAD+ + H2O <=> 2-Oxoglutarate + Ammonia + NADH + H+ (R00243, EC 1.4.1.2). Catalysed by glutamate dehydrogenase: LI99_23240, LI99_31015.
L-Glutamate <=> Ammonia + 2-Oxoglutarate. L-Glutamate + NADP+ + H2O <=> 2-Oxoglutarate + Ammonia + NADPH + H+ (R00248, EC 1.4.1.13, 1.4.1.4). Catalysed by glutamate dehydrogenase (NADP+): LI99_26900; glutamate synthase (NADPH) large chain: LI99_16040, LI99_31935; glutamate synthase (NADPH) small chain: gltD (LI99_16045), gltD (LI99_31930).
L-Glutamine + 2-Oxoglutarate => L-Glutamate. 2 L-Glutamate + NADP+ <=> L-Glutamine + 2-Oxoglutarate + NADPH + H+ (R00114, EC 1.4.1.13). Catalysed by glutamate synthase (NADPH) large chain: LI99_16040, LI99_31935; glutamate synthase (NADPH) small chain: gltD.
L-Glutamate => L-Glutamine. ATP + L-Glutamate + Ammonia <=> ADP + Orthophosphate + L-Glutamine (R00253, EC 6.3.1.2). Catalysed by glutamine synthetase: LI99_05550, LI99_12915, LI99_17730, LI99_19020, LI99_21270, LI99_21290, LI99_26565, LI99_30960, LI99_33085.
L-Glutamine => Ammonia + L-Glutamate. L-Glutamine + H2O <=> L-Glutamate + Ammonia (R00256, EC 3.5.1.2, 6.3.5.5). Catalysed by glutaminase: LI99_18975; carbamoyl-phosphate synthase large subunit: carB (LI99_15170); carbamoyl-phosphate synthase small subunit: LI99_15165; phosphoribosylformylglycinamidine synthase subunit PurQ / glutaminase: LI99_28840.
L-Glutamine => Carbamoyl phosphate. 2 ATP + L-Glutamine + HCO3- + H2O <=> 2 ADP + Orthophosphate + L-Glutamate + Carbamoyl phosphate (R00575, EC 6.3.5.5). Catalysed by carbamoyl-phosphate synthase large subunit: carB; carbamoyl-phosphate synthase small subunit: LI99_15165.
L-Glutamine => D-Glucosamine 6-phosphate. L-Glutamine + D-Fructose 6-phosphate <=> L-Glutamate + D-Glucosamine 6-phosphate (R00768, EC 2.6.1.16). Catalysed by glutamine---fructose-6-phosphate transaminase (isomerizing): LI99_02350, LI99_07835, LI99_29600.
L-Glutamine => 5-Phosphoribosylamine. 5-Phosphoribosylamine + Diphosphate + L-Glutamate <=> L-Glutamine + 5-Phospho-alpha-D-ribose 1-diphosphate + H2O (R01072, EC 2.4.2.14). Catalysed by amidophosphoribosyltransferase: LI99_28685.
(S)-1-Pyrroline-5-carboxylate <=> L-Glutamate. (S)-1-Pyrroline-5-carboxylate + NAD+ + 2 H2O <=> L-Glutamate + NADH + H+ (R00707, EC 1.2.1.88). Catalysed by 1-pyrroline-5-carboxylate dehydrogenase: LI99_25310.
(S)-1-Pyrroline-5-carboxylate <=> L-Glutamate. (S)-1-Pyrroline-5-carboxylate + NADP+ + 2 H2O <=> L-Glutamate + NADPH + H+ (R00708, EC 1.2.1.88). Catalysed by 1-pyrroline-5-carboxylate dehydrogenase: LI99_25310.
L-Alanine <=> Pyruvate. L-Alanine + 2-Oxoglutarate <=> Pyruvate + L-Glutamate (R00258, EC 2.6.1.2). Catalysed by alanine-synthesizing transaminase: LI99_03415.
Pyruvate => L-Alanine. L-Alanine + NAD+ + H2O <=> Pyruvate + Ammonia + NADH + H+ (R00396, EC 1.4.1.1). Catalysed by alanine dehydrogenase: LI99_13235.
L-Aspartate => Oxaloacetate. L-Aspartate + H2O + Oxygen <=> Oxaloacetate + Ammonia + Hydrogen peroxide (R00357, EC 1.4.3.16). Catalysed by L-aspartate oxidase: LI99_15915.
L-Asparagine => L-Aspartate. L-Asparagine + H2O <=> L-Aspartate + Ammonia (R00485, EC 3.5.1.1). Catalysed by L-asparaginase: LI99_15780.
L-Aspartate => Fumarate. L-Aspartate <=> Fumarate + Ammonia (R00490, EC 4.3.1.1). Catalysed by aspartate ammonia-lyase: aspA (LI99_08380).
L-Aspartate <=> L-Asparagine. ATP + L-Aspartate + L-Glutamine + H2O <=> AMP + Diphosphate + L-Asparagine + L-Glutamate (R00578, EC 6.3.5.4). Catalysed by asparagine synthase (glutamine-hydrolysing): LI99_12910, LI99_21165.
L-Aspartate => N6-(1,2-Dicarboxyethyl)-AMP. GTP + IMP + L-Aspartate <=> GDP + Orthophosphate + N6-(1,2-Dicarboxyethyl)-AMP (R01135, EC 6.3.4.4). Catalysed by adenylosuccinate synthase: LI99_03770.
N6-(1,2-Dicarboxyethyl)-AMP => Fumarate. N6-(1,2-Dicarboxyethyl)-AMP <=> Fumarate + AMP (R01083, EC 4.3.2.2). Catalysed by adenylosuccinate lyase: LI99_28920.
L-Aspartate => N-Carbamoyl-L-aspartate. Carbamoyl phosphate + L-Aspartate <=> Orthophosphate + N-Carbamoyl-L-aspartate (R01397, EC 2.1.3.2). Catalysed by aspartate carbamoyltransferase catalytic subunit: LI99_15150.
L-Aspartate => N-(L-Arginino)succinate. ATP + L-Citrulline + L-Aspartate <=> AMP + Diphosphate + N-(L-Arginino)succinate (R01954, EC 6.3.4.5). Catalysed by argininosuccinate synthase: LI99_18735.
N-(L-Arginino)succinate => Fumarate. N-(L-Arginino)succinate <=> Fumarate + L-Arginine (R01086, EC 4.3.2.1). Catalysed by argininosuccinate lyase: LI99_18730.

Compounds on the reference map, across all species
Ammonia; Pyruvate; L-Glutamate; 2-Oxoglutarate; Oxaloacetate; L-Alanine; Succinate; L-Aspartate; L-Glutamine; Fumarate; L-Asparagine; Citrate; Carbamoyl phosphate; Succinate semialdehyde; 4-Aminobutanoate; D-Glucosamine 6-phosphate; D-Aspartate; N-Carbamoyl-L-aspartate; 2-Oxoglutaramate; N-Acetyl-L-aspartate; 2-Oxosuccinamate; 5-Phosphoribosylamine; N-(L-Arginino)succinate; N6-(1,2-Dicarboxyethyl)-AMP; (S)-1-Pyrroline-5-carboxylate; N-Acetylaspartylglutamate; beta-Citryl-L-glutamate; N-Acetylaspartylglutamylglutamate

Modules complete in this genome
GABA (gamma-Aminobutyrate) shunt (M00027)

Related pathways
Glycolysis / Gluconeogenesis; Citrate cycle (TCA cycle); Arginine biosynthesis; Purine metabolism; Pyrimidine metabolism; Glycine, serine and threonine metabolism; Monobactam biosynthesis; Lysine biosynthesis; Arginine and proline metabolism; Histidine metabolism; beta-Alanine metabolism; Cyanoamino acid metabolism; D-Amino acid metabolism; Glutathione metabolism; Amino sugar and nucleotide sugar metabolism; Pyruvate metabolism; Glyoxylate and dicarboxylate metabolism; Butanoate metabolism; C5-Branched dibasic acid metabolism; Nicotinate and nicotinamide metabolism; Pantothenate and CoA biosynthesis; Porphyrin metabolism; Nitrogen metabolism
